One subsystem of EMBL GEMs Nitrospira cf moscoviensis SBR1015, a genome-scale metabolic model of Nitrospira cf moscoviensis SBR1015: 9 reactions and 3 genes.
The model file names no subsystems; reactions are grouped by the subsystem or pathway that their identifiers have in BiGG, VMH, KEGG or MetaCyc, so a group may be only a fragment of its pathway.

- 3-Methylbutanoic acid [extracellular space] ⇌ 3-Methylbutanoic acid [periplasm]. 3-methylbutanoic acid transport via diffusion (extracellular to periplasm), encoded by WP_087475218.1 or WP_087475639.1.
- Arsenate [extracellular space] ⇌ Arsenate [periplasm]. Arsenate transporter (extracellular to periplasm), encoded by WP_087475218.1 or WP_087475639.1.
- Guanine [extracellular space] ⇌ Guanine [periplasm]. Guanine transport via diffusion (extracellular to periplasm), encoded by WP_087475218.1 or WP_087475639.1.
- 4-Hydroxyphenylacetate [extracellular space] ⇌ 4-Hydroxyphenylacetate [periplasm]. 4-hydroxyphenylacetate transport via diffusion (extracellular to periplasm), encoded by WP_087473781.1.
- Isobutyrate [extracellular space] ⇌ Isobutyrate [periplasm]. Isobutyrate transport via diffusion (extracellular to periplasm), encoded by WP_087475218.1 or WP_087475639.1.
- KDO(2)-lipid IV(A) [periplasm] → KDO(2)-lipid IV(A) [extracellular space]. KDO(2)-lipid IV A transport via vector (periplasm to extracellular), no gene assigned.
- Protoheme [periplasm] → Protoheme [extracellular space]. Protoheme transport irreversible out via diffusion (periplasm to extracellular), no gene assigned.
- H+ [periplasm] + Salmochelin-S4-Fe-III [extracellular space] → H+ [cytosol] + Salmochelin-S4-Fe-III [periplasm]. Salmochelin S4 Fe III transport via ton system extracellular, no gene assigned.
- Toluene [extracellular space] ⇌ Toluene [periplasm]. Toluene  outer membrane porin transport, encoded by WP_087475218.1 or WP_087475639.1.

Genes: WP_087475218.1, WP_087475639.1, WP_087473781.1

Subsystem: Transport, Outer Membrane